Chloroalkane and chloroalkene degradation in Arcobacter sp. L
Subsystem of Path2Models BMID000000140686, a genome-scale metabolic model of Arcobacter sp. L. It holds 1 reaction and 4 genes.
The model assigns no subsystems; reactions are grouped by the KEGG pathway of their KEGG reaction, so a group may be only a fragment of its pathway. Arrows are two-way because the pipeline did not curate directions.

reaction | equation | compartment | EC | gene rule | PMID
reduced ferredoxin:acetylene oxidoreductase (ATP-hydrolysing) | 2 H(+) + reduced ferredoxin + H2O + ATP + acetylene ⇌ oxidized ferredoxin + ADP + phosphate + ethene | intracellular | 1.18.6.1 | ABLL_0031 or ABLL_0032 or ABLL_0034 or ABLL_0042 | -